Faecalibacterium prausnitzii A2 165 (maitevs/proyecto_redes): Plant polysaccharide degradation
Organism: Faecalibacterium prausnitzii
6 reactions and 2 genes.
The model file names no subsystems; reactions are grouped by the subsystem or pathway that their identifiers have in BiGG, VMH, KEGG or MetaCyc, so a group may be only a fragment of its pathway.

reaction | equation | compartment | EC | gene rule | PMID
STYSGH: A-galactosidase (stachyose) | H2O + Stachyose ⇌ D-Galactose + Raffinose | cytosol | - | g.1372.peg.924 or g.1372.peg.1234 | -
KESTOASEe: Beta-2-1 fructan degradation, extracellular | 2 H2O + Kestose (2 fru, 1 glc inulin-type fructo-oligosaccharide) → 2 D-Fructose + D-glucose | extracellular | - | - | -
KESTOTTRASEe: Beta-2-1 fructan degradation, extracellular | 3 H2O + Kestotetraose (3 fru, 1 glc inulin-type fructo-oligosaccharide) → 3 D-Fructose + D-glucose | extracellular | - | - | -
KESTOPTASEe: Beta-2-1 fructan degradation, extracellular | 4 H2O + Kestopentaose (4 fru, 1 glc inulin-type fructo-oligosaccharide) → 4 D-Fructose + D-glucose | extracellular | - | - | -
PECTIN_DEGe: Pectin degradation by extracellular endopolygalacturonase and pectinesterase, gut microbiota specific | H+ + 390 H2O + Pectins → 390 D-Galacturonate + 195 Methanol | extracellular | - | - | -
INULINASE: Inulin degradation by beta-2->1-fructanase | 29 H2O + Chicory inulin → 29 D-Fructose + D-glucose | cytosol | - | - | -

Genes: g.1372.peg.924, g.1372.peg.1234